Urea cycle in Blautia nov ERR1022306
Subsystem of AGORA2 Blautia nov ERR1022306, a genome-scale metabolic model of Blautia nov ERR1022306, version 2.01. It holds 6 reactions and 5 genes.

1. N-acetylglutamate synthase (ACGS), EC 2.3.1.1
   Acetyl-CoA + L-glutamate -> N-acetyl-L-glutamate(2-) + CoA + H+  (cytosol)
   Genes: ERR1022306.contigs.RAST.CDS.413
   MetaNetX MNXR30582

2. N-acetyl-g-glutamyl-phosphate reductase (AGPR), EC 1.2.1.38
   2-acetamido-5-oxopentanoate + NADP+ + phosphate <-> N-acetyl-L-gamma-glutamyl phosphate(3-) + H+ + NADPH  (cytosol)
   Genes: ERR1022306.contigs.RAST.CDS.412
   MetaNetX MNXR571

3. Arginase (ARGN), EC 3.5.3.1
   L-arginine + H2O -> Ornithine + Urea  (cytosol)
   Genes: ERR1022306.contigs.RAST.CDS.2354
   Rhea 20572; KEGG R00551; MetaNetX MNXR95945

4. ornithine carbamoyltransferase (OCBT), EC 2.1.3.3
   Carbamoyl phosphate + Ornithine <-> L-citrulline + H+ + phosphate  (cytosol)
   Genes: ERR1022306.contigs.RAST.CDS.714
   MetaNetX MNXR51003

5. Ornithine Decarboxylase (ORNDC), EC 4.1.1.17
   H+ + Ornithine -> CO2 + Putrescine  (cytosol)
   Genes: ERR1022306.contigs.RAST.CDS.3052
   Rhea 22967; KEGG R00670; MetaNetX MNXR102209

6. L-Glutamate 5-Semialdehyde Dehydratase (Spontaneous) (G5SADs)
   L-Glutamate 5-semialdehyde -> 1-Pyrroline-5-carboxylate + H2O + H+  (cytosol)
   Rhea 28237; KEGG R03314; MetaNetX MNXR99897

Genes: ERR1022306.contigs.RAST.CDS.413, ERR1022306.contigs.RAST.CDS.412, ERR1022306.contigs.RAST.CDS.2354, ERR1022306.contigs.RAST.CDS.714, ERR1022306.contigs.RAST.CDS.3052